UDP-alpha-D-glucose biosynthesis I in an organism or community that the file does not name
Subsystem of SRR22360844_bin.10 (ParkinsonLab/Chicken_microbiome), a genome-scale metabolic model of an organism or community that the file does not name. It holds 5 reactions and 1 gene.
The model file names no subsystems; reactions are grouped by the subsystem or pathway that their identifiers have in BiGG, VMH, KEGG or MetaCyc, so a group may be only a fragment of its pathway.

- Glucose-1-phosphate <=> D-glucose-6-phosphate in the cytosol. alpha-D-Glucose 1-phosphate 1,6-phosphomutase (EC 5.4.2.2, 2.7.5.1), encoded by k141_99261_5301_4006. KEGG R08639; MetaNetX MNXR102548.
- Ribose 1-phosphate <=> ribose-5-phosphate in the cytosol. D-Ribose 1,5-phosphomutase (EC 5.4.2.2, 2.7.5.1), encoded by k141_99261_5301_4006. MetaNetX MNXR106810.
- alpha-D-Hexose 1-phosphate <=> alpha-D-Hexose 6-phosphate in the cytosol. alpha-D-Hexose 1-phosphate 1,6-phosphomutase (EC 5.4.2.2, 2.7.5.1), encoded by k141_99261_5301_4006. KEGG R03319; MetaNetX MNXR108091.
- Glucose-1-phosphate <=> beta-D-Glucose 6-phosphate in the cytosol. alpha-D-glucose 1,6-phosphomutase (EC 5.4.2.2, 2.7.5.1), encoded by k141_99261_5301_4006.
- Ribose 1-phosphate <=> alpha-D-Ribose 5-phosphate in the cytosol. D-Ribose 1,5-phosphomutase (EC 5.4.2.2, 2.7.5.1), encoded by k141_99261_5301_4006.